De Novo Triacylglycerol Biosynthesis TG(10:0/a-21:0/18:0) (PW141299)

Organism: Mus musculus
Category: Metabolic
Propagated by homology from PW032914

Reactions among these elements:
1. Dihydroxyacetone phosphate + NADH => Glycerol 3-phosphate + NAD; catalyst: Glycerol-3-phosphate dehydrogenase [NAD(+)], cytoplasmic (Gpd1)
2. Decanoyl-CoA + Glycerol 3-phosphate => Coenzyme A + LysoPA(10:0/0:0); catalyst: Glycerol-3-phosphate acyltransferase (Gpam), glycerol-3-phosphate acyltransferase
3. LysoPA(10:0/0:0) + Anteisoheneicosanoyl-CoA => Coenzyme A + PA(10:0/a-21:0); catalyst: 1-Acyl-sn-glycerol-3-phosphate acyltransferase (Agpat2)
4. PA(10:0/a-21:0) + Water => DG(10:0/a-21:0/0:0) + Phosphate; catalyst: Phosphatidate phosphatase (Lpin1)
5. DG(10:0/a-21:0/0:0) + Stearoyl-CoA => TG(10:0/a-21:0/18:0) + Coenzyme A; catalyst: Diacylglycerol O-acyltransferase

Proteins:
Glycerol-3-phosphate dehydrogenase [NAD(+)], cytoplasmic (Gpd1, P13707); Glycerol-3-phosphate dehydrogenase [NAD(+)], cytoplasmic (Gpd1, Q5DTS5); Glycerol-3-phosphate acyltransferase; 1-acyl-sn-glycerol-3-phosphate acyltransferase

Genes in the diagram:
Gpam, Agpat1, Lpin1, Dgat1

Metabolites:
Anteisoheneicosanoyl-CoA; Coenzyme A; Decanoyl-CoA; DG(10:0/a-21:0/0:0); Dihydroxyacetone phosphate; Glycerol 3-phosphate; Hydrogen Ion; LysoPA(10:0/0:0); NAD; NADH; PA(10:0/a-21:0); Phosphate; Stearoyl-CoA; TG(10:0/a-21:0/18:0); Water

Summary:
A triglyceride (TG, triacylglycerol, TAG, or triacylglyceride) is an ester derived from glycerol and three fatty acids. Triglycerides are the main constituents of body fat in humans and other animals, as well as vegetable fat. They are also present in the blood to enable the bidirectional transference of adipose fat and blood glucose from the liver, and are a major component of human skin oils. (Wikipedia) De novo biosynthesis of triglycerides is also known as the phosphatidic acid pathway, and it is mainly associated with the liver and adipose tissue. All membrane-localized enzymes are coloured dark green in the image. First, dihydroxyacetone phosphate (or glycerone phosphate) from glycolysis is used by the cytosolic enzyme glycerol-3-phosphate dehydrogenase [NAD(+)] to synthesize sn-glycerol 3-phosphate. Second, the mitochondrial outer membrane enzyme glycerol-3-phosphate acyltransferase esterifies an acyl-group to the sn-1 position of sn-glycerol 3-phosphate to form 1-acyl-sn-glycerol 3-phosphate (lysophosphatidic acid or LPA). The next three steps are localized to the endoplasmic reticulum membrane. The enzyme 1-acyl-sn-glycerol-3-phosphate acyltransferase converts LPA into phosphatidic acid (1,2-diacyl-sn-glycerol 3-phosphate) by esterifying an acyl-group to the sn-2 position of the glycerol backbone. Next, magnesium-dependent phosphatidate phosphatase catalyzes the conversion of phosphatidic acid into diacylglycerol. Last, the enzyme diacylglycerol O-acyltransferase synthesizes triacylglycerol from diacylglycerol and a fatty acyl-CoA.